Arginine and proline metabolism in [Clostridium] saccharolyticum 2 (metagenomic species pangenome msp_0308)
Subsystem of Gut microbiome atlas model msp_0308, a genome-scale metabolic model of [Clostridium] saccharolyticum 2 (metagenomic species pangenome msp_0308). It holds 26 reactions.
The model file names no subsystems; reactions are grouped by the subsystem or pathway that their identifiers have in BiGG, VMH, KEGG or MetaCyc, so a group may be only a fragment of its pathway.

1. L-Arginine carboxy-lyase (rxn00405), EC 4.1.1.19
   L-Arginine + H+ => CO2 + Agmatine  (cytosol)

2. Agmatine amidinohydrolase (rxn00858), EC 3.5.3.11
   H2O + Agmatine => Urea + Putrescine  (cytosol)

3. Acetyl-CoA:alkane-alpha,omega-diamine N-acetyltransferase (rxn00855), EC 2.3.1.57
   Acetyl-CoA + Putrescine => CoA + H+ + N-Acetylputrescine  (cytosol)

4. putrescine:2-oxoglutarate aminotransferase (rxn00856), EC 2.6.1.29, 2.6.1.82
   2-Oxoglutarate + Putrescine <=> L-Glutamate + 4-Aminobutanal  (cytosol)

5. ATP:L-glutamate 5-phosphotransferase (rxn00179), EC 2.7.2.11
   ATP + L-Glutamate + H+ <=> ADP + L-Glutamyl 5-phosphate  (cytosol)

6. L-Glutamate-5-semialdehyde:NADP+ 5-oxidoreductase (phosphorylationg) (rxn02373), EC 1.2.1.41
   NADP + Phosphate + L-Glutamate5-semialdehyde <=> NADPH + L-Glutamyl 5-phosphate  (cytosol)

7. Acetyl-CoA:L-glutamate N-acetyltransferase (rxn00192), EC 2.3.1.1
   Acetyl-CoA + L-Glutamate => CoA + H+ + N-Acetyl-L-glutamate  (cytosol)

8. ATP:N-acetyl-L-glutamate 5-phosphotransferase (rxn01917), EC 2.7.2.8
   ATP + H+ + N-Acetyl-L-glutamate <=> ADP + n-acetylglutamyl-phosphate  (cytosol)

9. N-Acetyl-L-glutamate-5-semialdehyde:NADP+ 5-oxidoreductase (rxn02465), EC 1.2.1.38
   NADP + Phosphate + 2-Acetamido-5-oxopentanoate <=> NADPH + n-acetylglutamyl-phosphate  (cytosol)

10. N2-Acetyl-L-ornithine:2-oxoglutarate aminotransferase (rxn01637), EC 2.6.1.11
   2-Oxoglutarate + N-Acetylornithine <=> L-Glutamate + 2-Acetamido-5-oxopentanoate  (cytosol)

11. 4-Aminobutyraldehyde:NAD+ oxidoreductase (rxn01459), EC 1.2.1.3
   H2O + NADP + 4-Aminobutanal => NADPH + 2 H+ + GABA  (cytosol)

12. 4-aminobutanal:NAD+ 1-oxidoreductase (rxn01851), EC 1.2.1.19, 1.2.1.3
   H2O + NAD + 4-Aminobutanal => NADH + 2 H+ + GABA  (cytosol)

13. N2-Acetyl-L-ornithine amidohydrolase (rxn00469), EC 3.5.1.14, 3.5.1.16
   H2O + N-Acetylornithine => Acetate + Ornithine  (cytosol)

14. L-Ornithine carboxy-lyase (rxn00470), EC 4.1.1.17
   Ornithine + H+ => CO2 + Putrescine  (cytosol)

15. L-Ornithine ammonia-lyase(cyclizing) (rxn00471), EC 4.3.1.12
   Ornithine => NH3 + H+ + L-Proline  (cytosol)

16. L-Proline:NAD+ 5-oxidoreductase (rxn00929), EC 1.5.1.2
   NAD + L-Proline <=> NADH + H+ + 1-Pyrroline-5-carboxylate  (cytosol)

17. L-Proline:NADP+ 5-oxidoreductase (rxn00931), EC 1.5.1.2
   NADP + L-Proline <=> NADPH + H+ + 1-Pyrroline-5-carboxylate  (cytosol)

18. Carbamoyl-phosphate:L-ornithine carbamoyltransferase (rxn01019), EC 2.1.3.3
   Ornithine + Carbamoylphosphate => Phosphate + 2 H+ + Citrulline  (cytosol)

19. L-Arginine,NADPH:oxygen oxidoreductase (nitric-oxide-forming) (rxn14058), EC 1.14.13.39
   3 NADPH + 4 O2 + 2 L-Arginine + 3 H+ <=> 4 H2O + 3 NADP + 2 Citrulline + 2 NO  (cytosol)

20. N-Carbamoylputrescine amidohydrolase (rxn00853), EC 3.5.1.53
   H2O + 2 H+ + N-Carbamoylputrescine => CO2 + NH3 + Putrescine  (cytosol)

21. Creatinine amidohydrolase (rxn01374), EC 3.5.2.10
   H2O + Creatinine => Creatine  (cytosol)

22. N-Methylimidazolidine-2,4-dione amidohydrolase (ATP-hydrolysing) (rxn02281), EC 3.5.2.14
   2 H2O + ATP + N-Methylhydantoin => ADP + Phosphate + 2 H+ + N-Carbamoylsarcosine  (cytosol)

23. trans-4-Hydroxy-L-proline:NAD+ 5-oxidoreductase (rxn02356), EC 1.5.1.2, 1.5.1.12
   NAD + trans-4-Hydroxy-L-proline <=> NADH + H+ + 3-Hydroxy-L-1-pyrroline-5-carboxylate  (cytosol)

24. trans-4-Hydroxy-L-proline:NADP+ 5-oxidoreductase (rxn02358), EC 1.5.1.2, 1.5.1.12
   NADP + trans-4-Hydroxy-L-proline <=> NADPH + H+ + 3-Hydroxy-L-1-pyrroline-5-carboxylate  (cytosol)

25. N4-Acetylaminobutanal:NAD+ oxidoreductase (rxn03423), EC 1.2.1.3
   H2O + NAD + N4-Acetylaminobutanal => NADH + 2 H+ + 4-Acetamidobutanoate  (cytosol)

26. D-Aspartate:2-oxoglutarate aminotransferase (rxn03426), EC 2.6.1.21
   D-Aspartate + 4-Hydroxy-2-oxoglutarate <=> Oxaloacetate + 4-Hydroxy-L-glutamate  (cytosol)